One subsystem of Genome-scale model of Yarrowia lipolytica W29 (yhong075-sketch/iyali26_gem), a genome-scale metabolic model of Yarrowia lipolytica: 24 reactions and 1 gene.

1. (1-3)-beta-D-glucan transport
   (1-3)-beta-D-glucan [endosome] <=> (1-3)-beta-D-glucan [cytoplasm]

2. choline transport
   choline [endosome] <=> choline [cytoplasm]

3. ergosterol transport
   ergosterol [cytoplasm] <=> ergosterol [endosome]

4. zymosterol transport
   zymosterol [endosome] <=> zymosterol [cytoplasm]

5. ATP transport, cytoplasm-cell envelope
   ATP [cytoplasm] <=> ATP [endosome]

6. ADP transport, cytoplasm-cell envelope
   ADP [cytoplasm] <=> ADP [endosome]

7. H+ transport, cytoplasm-cell envelope
   H+_p+1 [cytoplasm] <=> H+_p+1 [endosome]

8. H2O transport, cytoplasm-cell envelope
   H2O [cytoplasm] <=> H2O [endosome]

9. phosphate transport, cytoplasm-cell envelope
   phosphate [cytoplasm] <=> phosphate [endosome]

10. sn-glycero-3-phosphocholine transport, cell envelope-cytoplasm
   sn-glycero-3-phosphocholine [endosome] <=> sn-glycero-3-phosphocholine [cytoplasm]

11. 1-(sn-glycero-3-phospho)-1D-myo-inositol transport, cell envelope-cytoplasm
   1-(sn-glycero-3-phospho)-1D-myo-inositol [endosome] <=> 1-(sn-glycero-3-phospho)-1D-myo-inositol [cytoplasm]

12. palmitate transport, cell envelope-cytoplasm
   palmitate [endosome] <=> palmitate [cytoplasm]

13. palmitoleate transport, cell envelope-cytoplasm
   palmitoleate [endosome] <=> palmitoleate [cytoplasm]

14. stearate transport, cell envelope-cytoplasm
   stearate [endosome] <=> stearate [cytoplasm]

15. oleate transport, cell envelope-cytoplasm
   oleate [endosome] <=> oleate [cytoplasm]

16. icosanoyl-CoA transport, cell envelope-cytoplasm
   icosanoyl-CoA [endosome] <=> icosanoyl-CoA [cytoplasm]

17. docosanoyl-CoA transport, cell envelope-cytoplasm
   docosanoyl-CoA [endosome] <=> docosanoyl-CoA [cytoplasm]

18. tetracosanoyl-CoA transport, cell envelope-cytoplasm
   tetracosanoyl-CoA [endosome] <=> tetracosanoyl-CoA [cytoplasm]

19. hexacosanoyl-CoA transport, cell envelope-cytoplasm
   hexacosanoyl-CoA [endosome] <=> hexacosanoyl-CoA [cytoplasm]

20. 1-phosphatidyl-1D-myo-inositol 4,5-bisphosphate transport, cell envelope-cytoplasm
   1-phosphatidyl-1D-myo-inositol 4,5-bisphosphate [endosome] <=> 1-phosphatidyl-1D-myo-inositol 4,5-bisphosphate [cytoplasm]

21. 1-phosphatidyl-1D-myo-inositol 4-phosphate transport, cell envelope-cytoplasm
   1-phosphatidyl-1D-myo-inositol 4-phosphate [endosome] <=> 1-phosphatidyl-1D-myo-inositol 4-phosphate [cytoplasm]

22. phosphatidylcholine transport, EC 7.6.2.1
   phosphatidylcholine [cytoplasm] <=> phosphatidylcholine [endosome]
   Genes: YALI1_C00694g [YALI1C00694g]

23. phosphatidylethanolamine transport, EC 7.6.2.1
   phosphatidylethanolamine [cytoplasm] <=> phosphatidylethanolamine [endosome]
   Genes: YALI1_C00694g [YALI1C00694g]

24. phosphatidyl-L-serine transport, EC 7.6.2.1
   phosphatidyl-L-serine [cytoplasm] <=> 1-acylglycerophosphoethanolamine [endosome]
   Genes: YALI1_C00694g [YALI1C00694g]

Subsystem: Transport, envelope